AGORA2 Escherichia coli 9 0111: Fatty acid synthesis
Organism: Escherichia coli 9 0111
132 reactions and 12 genes.

1. 10-methyl-trans-undec-2-enoyl-ACPNAD+ oxidoreductase (A-specific) (EAR10M11x), EC 1.3.1.9
   10-methyl-trans-undec-2-enoyl-ACP + H+ + NADH → 10-methyl-undecanoyl-ACP + NAD+  (cytosol)
   Genes: EC90111_RS17445

2. 10-methyl-undecanoyl-ACPmalonyl-[acyl-carrier-protein] C-acyltransferase (decarboxylating) (3OAS10M11), EC 2.3.1.41
   10-methyl-undecanoyl-ACP + H+ + Malonyl-[acyl-carrier protein] → 12-methyl-3-oxo-tridecanoyl-ACP + acyl carrier protein + CO2  (cytosol)
   Genes: EC90111_RS25525 and EC90111_RS25545

3. 12-methyl-3-oxo-tridecanoyl-ACPNADP+ oxidoreductase (3OAR12M13), EC 1.1.1.100
   12-methyl-3-oxo-tridecanoyl-ACP + H+ + NADPH ⇌ 12-methyl-3-hydroxy-tridecanoyl-ACP + NADP+  (cytosol)
   Genes: EC90111_RS25535

4. Fatty-acyl-ACP synthase (n-C14:0ACP), reversed (FAS140ACPrev)
   acyl carrier protein + CO2 + H2O + Myristoyl-ACP (n-C14:0ACP) + 2 NADP+ → Dodecanoyl-ACP (n-C12:0ACP) + 3 H+ + Malonyl-[acyl-carrier protein] + 2 NADPH  (cytosol)

5. 3-oxoacyl-[acyl-carrier-protein] synthase (n-C14:0) (3OAS140), EC 2.3.1.41
   Dodecanoyl-ACP (n-C12:0ACP) + H+ + Malonyl-[acyl-carrier protein] → 3-Oxotetradecanoyl-[acyl-carrier protein] + acyl carrier protein + CO2  (cytosol)
   Genes: (EC90111_RS25525 and EC90111_RS25545) or EC90111_RS21290

6. 3-oxoacyl-[acyl-carrier-protein] reductase (n-C14:0) (3OAR140), EC 1.1.1.100
   3-Oxotetradecanoyl-[acyl-carrier protein] + H+ + NADPH ⇌ (R)-3-Hydroxytetradecanoyl-[acyl-carrier protein] + NADP+  (cytosol)
   Genes: EC90111_RS25535

7. 3-hydroxyacyl-[acyl-carrier-protein] dehydratase (n-C14:0) (3HAD140), EC 4.2.1.59
   (R)-3-Hydroxytetradecanoyl-[acyl-carrier protein] → H2O + trans-Tetradec-2-enoyl-[acyl-carrier protein]  (cytosol)

8. enoyl-[acyl-carrier-protein] reductase (NADH) (n-C14:0) (EAR140x), EC 1.3.1.9
   H+ + NADH + trans-Tetradec-2-enoyl-[acyl-carrier protein] → Myristoyl-ACP (n-C14:0ACP) + NAD+  (cytosol)
   Genes: EC90111_RS17445

9. 3-oxoacyl-[acyl-carrier-protein] synthase (n-C16:0) (3OAS160), EC 2.3.1.41
   H+ + Malonyl-[acyl-carrier protein] + Myristoyl-ACP (n-C14:0ACP) → 3-Oxohexadecanoyl-[acyl-carrier protein] + acyl carrier protein + CO2  (cytosol)
   Genes: (EC90111_RS25545 and EC90111_RS25525) or EC90111_RS21290

10. 3-oxoacyl-[acyl-carrier-protein] reductase (n-C16:0) (3OAR160), EC 1.1.1.100
   3-Oxohexadecanoyl-[acyl-carrier protein] + H+ + NADPH ⇌ R-3-hydroxypalmitoyl-[acyl-carrier protein] + NADP+  (cytosol)
   Genes: EC90111_RS25535

11. 3-hydroxyacyl-[acyl-carrier-protein] dehydratase (n-C16:0) (3HAD160), EC 4.2.1.59
   R-3-hydroxypalmitoyl-[acyl-carrier protein] → H2O + trans-Hexadec-2-enoyl-[acyl-carrier protein]  (cytosol)

12. enoyl-[acyl-carrier-protein] reductase (NADH) (n-C16:0) (EAR160x), EC 1.3.1.9
   H+ + NADH + trans-Hexadec-2-enoyl-[acyl-carrier protein] → NAD+ + Palmitoyl-ACP (n-C16:0ACP)  (cytosol)
   Genes: EC90111_RS17445

13. 3-oxoacyl-[acyl-carrier-protein] synthase (n-C18:0) (3OAS180), EC 2.3.1.41
   H+ + Malonyl-[acyl-carrier protein] + Palmitoyl-ACP (n-C16:0ACP) → 3-Oxooctadecanoyl-[acyl-carrier protein] + acyl carrier protein + CO2  (cytosol)
   Genes: EC90111_RS25525 and EC90111_RS25545

14. 3-oxoacyl-[acyl-carrier-protein] reductase (n-C18:0) (3OAR180), EC 1.1.1.100
   3-Oxooctadecanoyl-[acyl-carrier protein] + H+ + NADPH ⇌ (R)-3-Hydroxyoctadecanoyl-[acyl-carrier protein] + NADP+  (cytosol)
   Genes: EC90111_RS25535

15. 3-hydroxyacyl-[acyl-carrier-protein] dehydratase (n-C18:0) (3HAD180), EC 4.2.1.59
   (R)-3-Hydroxyoctadecanoyl-[acyl-carrier protein] → H2O + trans-octadec-2-enoyl-[acyl-carrier protein]  (cytosol)

16. enoyl-[acyl-carrier-protein] reductase (NADH) (n-C18:0) (EAR180x), EC 1.3.1.9
   H+ + NADH + trans-octadec-2-enoyl-[acyl-carrier protein] → NAD+ + Octadecanoyl-ACP (n-C18:0ACP)  (cytosol)
   Genes: EC90111_RS17445

17. 3-oxoacyl-[acyl-carrier-protein] synthase (n-C10:0) (3OAS100), EC 2.3.1.41
   H+ + Malonyl-[acyl-carrier protein] + Octanoyl-ACP (n-C8:0ACP) → 3-Oxodecanoyl-[acyl-carrier protein] + acyl carrier protein + CO2  (cytosol)
   Genes: (EC90111_RS25525 and EC90111_RS25545) or EC90111_RS21290

18. 3-oxoacyl-[acyl-carrier-protein] reductase (n-C10:0) (3OAR100), EC 1.1.1.100
   3-Oxodecanoyl-[acyl-carrier protein] + H+ + NADPH ⇌ (R)-3-Hydroxydecanoyl-[acyl-carrier protein] + NADP+  (cytosol)
   Genes: EC90111_RS25535

19. 3-hydroxyacyl-[acyl-carrier-protein] dehydratase (n-C10:0) (3HAD100), EC 4.2.1.59
   (R)-3-Hydroxydecanoyl-[acyl-carrier protein] → H2O + trans-Dec-2-enoyl-[acyl-carrier protein]  (cytosol)

20. enoyl-[acyl-carrier-protein] reductase (NADH) (n-C10:0) (EAR100x), EC 1.3.1.9
   H+ + NADH + trans-Dec-2-enoyl-[acyl-carrier protein] → Decanoyl-ACP (n-C10:0ACP) + NAD+  (cytosol)
   Genes: EC90111_RS17445

21. 3-oxoacyl-[acyl-carrier-protein] synthase (n-C12:0) (3OAS120), EC 2.3.1.41
   Decanoyl-ACP (n-C10:0ACP) + H+ + Malonyl-[acyl-carrier protein] → 3-Oxododecanoyl-[acyl-carrier protein] + acyl carrier protein + CO2  (cytosol)
   Genes: (EC90111_RS25525 and EC90111_RS25545) or EC90111_RS21290

22. 3-oxoacyl-[acyl-carrier-protein] reductase (n-C12:0) (3OAR120), EC 1.1.1.100
   3-Oxododecanoyl-[acyl-carrier protein] + H+ + NADPH ⇌ (R)-3-Hydroxydodecanoyl-[acyl-carrier protein] + NADP+  (cytosol)
   Genes: EC90111_RS25535

23. 3-hydroxyacyl-[acyl-carrier-protein] dehydratase (n-C12:0) (3HAD120), EC 4.2.1.59
   (R)-3-Hydroxydodecanoyl-[acyl-carrier protein] → H2O + trans-Dodec-2-enoyl-[acyl-carrier protein]  (cytosol)

24. enoyl-[acyl-carrier-protein] reductase (NADH) (n-C12:0) (EAR120x), EC 1.3.1.9
   H+ + NADH + trans-Dodec-2-enoyl-[acyl-carrier protein] → Dodecanoyl-ACP (n-C12:0ACP) + NAD+  (cytosol)
   Genes: EC90111_RS17445

25. 10-methyl-dodecanoyl-ACPmalonyl-[acyl-carrier-protein] C-acyltransferase (decarboxylating) (3OAS10M12), EC 2.3.1.41
   10-methyl-dodecanoyl-ACP + H+ + Malonyl-[acyl-carrier protein] → 12-methyl-3-oxo-tetra-decanoyl-ACP + acyl carrier protein + CO2  (cytosol)
   Genes: EC90111_RS25525 and EC90111_RS25545

26. 12-methyl-3-oxo-tetra-decanoyl-ACPNADP+ oxidoreductase (3OAR12M14), EC 1.1.1.100
   12-methyl-3-oxo-tetra-decanoyl-ACP + H+ + NADPH ⇌ 12-methyl-3-hydroxy-tetra-decanoyl-ACP + NADP+  (cytosol)
   Genes: EC90111_RS25535

27. 12-methyl-3-hydroxy-tetra-decanoyl-ACP hydro-lyase (3HAD12M14), EC 4.2.1.59
   12-methyl-3-hydroxy-tetra-decanoyl-ACP → 12-methyl-trans-tetra-dec-2-enoyl-ACP + H2O  (cytosol)

28. 12-methyl-trans-tetra-dec-2-enoyl-ACPNAD+ oxidoreductase (A-specific) (EAR12M14x), EC 1.3.1.9
   12-methyl-trans-tetra-dec-2-enoyl-ACP + H+ + NADH → 12-methyl-tetra-decanoyl-ACP + NAD+  (cytosol)
   Genes: EC90111_RS17445

29. 12-methyl-tetra-decanoyl-ACPmalonyl-[acyl-carrier-protein] C-acyltransferase (decarboxylating) (3OAS12M14), EC 2.3.1.41
   12-methyl-tetra-decanoyl-ACP + H+ + Malonyl-[acyl-carrier protein] → 14-methyl-3-oxo-hexa-decanoyl-ACP + acyl carrier protein + CO2  (cytosol)
   Genes: EC90111_RS25545 and EC90111_RS25525

30. 14-methyl-3-oxo-hexa-decanoyl-ACPNADP+ oxidoreductase (3OAR14M16), EC 1.1.1.100
   14-methyl-3-oxo-hexa-decanoyl-ACP + H+ + NADPH ⇌ 14-methyl-3-hydroxy-hexa-decanoyl-ACP + NADP+  (cytosol)
   Genes: EC90111_RS25535

31. 14-methyl-3-hydroxy-hexa-decanoyl-ACP hydro-lyase (3HAD14M16), EC 4.2.1.59
   14-methyl-3-hydroxy-hexa-decanoyl-ACP → 14-methyl-trans-hexa-dec-2-enoyl-ACP + H2O  (cytosol)

32. 14-methyl-trans-hexa-dec-2-enoyl-ACPNAD+ oxidoreductase (A-specific) (EAR14M16x), EC 1.3.1.9
   14-methyl-trans-hexa-dec-2-enoyl-ACP + H+ + NADH → 14-methyl-hexa-decanoyl-ACP + NAD+  (cytosol)
   Genes: EC90111_RS17445

33. 11-methyl-dodecanoyl-ACPmalonyl-[acyl-carrier-protein] C-acyltransferase (decarboxylating) (3OAS11M12), EC 2.3.1.41
   11-methyl-dodecanoyl-ACP + H+ + Malonyl-[acyl-carrier protein] → 13-methyl-3-oxo-tetra-decanoyl-ACP + acyl carrier protein + CO2  (cytosol)
   Genes: EC90111_RS25545 and EC90111_RS25525

34. 13-methyl-3-oxo-tetra-decanoyl-ACPNADP+ oxidoreductase (3OAR13M14), EC 1.1.1.100
   13-methyl-3-oxo-tetra-decanoyl-ACP + H+ + NADPH ⇌ 13-methyl-3-hydroxy-tetra-decanoyl-ACP + NADP+  (cytosol)
   Genes: EC90111_RS25535

35. 13-methyl-3-hydroxy-tetra-decanoyl-ACP hydro-lyase (3HAD13M14), EC 4.2.1.59
   13-methyl-3-hydroxy-tetra-decanoyl-ACP → 13-methyl-trans-tetra-dec-2-enoyl-ACP + H2O  (cytosol)

36. 13-methyl-trans-tetra-dec-2-enoyl-ACPNAD+ oxidoreductase (A-specific) (EAR13M14x), EC 1.3.1.9
   13-methyl-trans-tetra-dec-2-enoyl-ACP + H+ + NADH → 13-methyl-tetra-decanoyl-ACP + NAD+  (cytosol)
   Genes: EC90111_RS17445

37. 13-methyl-tetra-decanoyl-ACPmalonyl-[acyl-carrier-protein] C-acyltransferase (decarboxylating) (3OAS13M14), EC 2.3.1.41
   13-methyl-tetra-decanoyl-ACP + H+ + Malonyl-[acyl-carrier protein] → 15-methyl-3-oxo-hexa-decanoyl-ACP + acyl carrier protein + CO2  (cytosol)
   Genes: EC90111_RS25545 and EC90111_RS25525

38. 15-methyl-3-oxo-hexa-decanoyl-ACPNADP+ oxidoreductase (3OAR15M16), EC 1.1.1.100
   15-methyl-3-oxo-hexa-decanoyl-ACP + H+ + NADPH ⇌ 15-methyl-3-hydroxy-hexa-decanoyl-ACP + NADP+  (cytosol)
   Genes: EC90111_RS25535

39. 15-methyl-3-hydroxy-hexa-decanoyl-ACP hydro-lyase (3HAD15M16), EC 4.2.1.59
   15-methyl-3-hydroxy-hexa-decanoyl-ACP → 15-methyl-trans-hexa-dec-2-enoyl-ACP + H2O  (cytosol)

40. 15-methyl-trans-hexa-dec-2-enoyl-ACPNAD+ oxidoreductase (A-specific) (EAR15M16x), EC 1.3.1.9
   15-methyl-trans-hexa-dec-2-enoyl-ACP + H+ + NADH → 15-methyl-hexa-decanoyl-ACP + NAD+  (cytosol)
   Genes: EC90111_RS17445

41. 12-methyl-tridecanoyl-ACPmalonyl-[acyl-carrier-protein] C-acyltransferase (decarboxylating) (3OAS12M13), EC 2.3.1.41
   12-methyl-tridecanoyl-ACP + H+ + Malonyl-[acyl-carrier protein] → 14-methyl-3-oxo-pentadecanoyl-ACP + acyl carrier protein + CO2  (cytosol)
   Genes: EC90111_RS25525 and EC90111_RS25545

42. 14-methyl-3-oxo-pentadecanoyl-ACPNADP+ oxidoreductase (3OAR14M15), EC 1.1.1.100
   14-methyl-3-oxo-pentadecanoyl-ACP + H+ + NADPH ⇌ 14-methyl-3-hydroxy-pentadecanoyl-ACP + NADP+  (cytosol)
   Genes: EC90111_RS25535

43. 2-methylpropionyl-ACPmalonyl-[acyl-carrier-protein] C-acyltransferase (decarboxylating) (3OAS2M3), EC 2.3.1.41
   2-methylpropionyl-ACP,isobutyryl-ACP + H+ + Malonyl-[acyl-carrier protein] → 4-methyl-3-oxo-pentanoyl-ACP + acyl carrier protein + CO2  (cytosol)
   Genes: EC90111_RS25525 and EC90111_RS25545

44. 4-methyl-3-oxo-pentanoyl-ACPNADP+ oxidoreductase (3OAR4M5), EC 1.1.1.100
   4-methyl-3-oxo-pentanoyl-ACP + H+ + NADPH ⇌ 4-methyl-3-hydroxy-pentanoyl-ACP + NADP+  (cytosol)
   Genes: EC90111_RS25535

45. 3-methylbutanoyl-ACPmalonyl-[acyl-carrier-protein] C-acyltransferase (decarboxylating) (3OAS3M4), EC 2.3.1.41
   3-methylbutanoyl-ACP,isovaleryl-ACP + H+ + Malonyl-[acyl-carrier protein] → 5-methyl-3-oxo-hexanoyl-ACP + acyl carrier protein + CO2  (cytosol)
   Genes: EC90111_RS25545 and EC90111_RS25525

46. 5-methyl-3-oxo-hexanoyl-ACPNADP+ oxidoreductase (3OAR5M6), EC 1.1.1.100
   5-methyl-3-oxo-hexanoyl-ACP + H+ + NADPH ⇌ 5-methyl-3-hydroxy-hexanoyl-ACP + NADP+  (cytosol)
   Genes: EC90111_RS25535

47. 5-methyl-3-hydroxy-hexanoyl-ACP hydro-lyase (3HAD5M6), EC 4.2.1.59
   5-methyl-3-hydroxy-hexanoyl-ACP → 5-methyl-trans-hex-2-enoyl-ACP + H2O  (cytosol)

48. 5-methyl-trans-hex-2-enoyl-ACPNAD+ oxidoreductase (A-specific) (EAR5M6x), EC 1.3.1.9
   5-methyl-trans-hex-2-enoyl-ACP + H+ + NADH → 5-methyl-hexanoyl-ACP + NAD+  (cytosol)
   Genes: EC90111_RS17445

49. 5-methyl-hexanoyl-ACPmalonyl-[acyl-carrier-protein] C-acyltransferase (decarboxylating) (3OAS5M6), EC 2.3.1.41
   5-methyl-hexanoyl-ACP + H+ + Malonyl-[acyl-carrier protein] → 7-methyl-3-oxo-octanoyl-ACP + acyl carrier protein + CO2  (cytosol)
   Genes: EC90111_RS25545 and EC90111_RS25525

50. 7-methyl-3-oxo-octanoyl-ACPNADP+ oxidoreductase (3OAR7M8), EC 1.1.1.100
   7-methyl-3-oxo-octanoyl-ACP + H+ + NADPH ⇌ 7-methyl-3-hydroxy-octanoyl-ACP + NADP+  (cytosol)
   Genes: EC90111_RS25535

51. 7-methyl-3-hydroxy-octanoyl-ACP hydro-lyase (3HAD7M8), EC 4.2.1.59
   7-methyl-3-hydroxy-octanoyl-ACP → 7-methyl-trans-oct-2-enoyl-ACP + H2O  (cytosol)

52. 7-methyl-trans-oct-2-enoyl-ACPNAD+ oxidoreductase (A-specific) (EAR7M8x), EC 1.3.1.9
   7-methyl-trans-oct-2-enoyl-ACP + H+ + NADH → 7-methyl-octanoyl-ACP + NAD+  (cytosol)
   Genes: EC90111_RS17445

53. 7-methyl-octanoyl-ACPmalonyl-[acyl-carrier-protein] C-acyltransferase (decarboxylating) (3OAS7M8), EC 2.3.1.41
   7-methyl-octanoyl-ACP + H+ + Malonyl-[acyl-carrier protein] → 9-methyl-3-oxo-decanoyl-ACP + acyl carrier protein + CO2  (cytosol)
   Genes: EC90111_RS25545 and EC90111_RS25525

54. 9-methyl-3-oxo-decanoyl-ACPNADP+ oxidoreductase (3OAR9M10), EC 1.1.1.100
   9-methyl-3-oxo-decanoyl-ACP + H+ + NADPH ⇌ 9-methyl-3-hydroxy-decanoyl-ACP + NADP+  (cytosol)
   Genes: EC90111_RS25535

55. 9-methyl-3-hydroxy-decanoyl-ACP hydro-lyase (3HAD9M10), EC 4.2.1.59
   9-methyl-3-hydroxy-decanoyl-ACP → 9-methyl-trans-dec-2-enoyl-ACP + H2O  (cytosol)

56. 9-methyl-trans-dec-2-enoyl-ACPNAD+ oxidoreductase (A-specific) (EAR9M10x), EC 1.3.1.9
   9-methyl-trans-dec-2-enoyl-ACP + H+ + NADH → 9-methyl-decanoyl-ACP + NAD+  (cytosol)
   Genes: EC90111_RS17445

57. 9-methyl-decanoyl-ACPmalonyl-[acyl-carrier-protein] C-acyltransferase (decarboxylating) (3OAS9M10), EC 2.3.1.41
   9-methyl-decanoyl-ACP + H+ + Malonyl-[acyl-carrier protein] → 11-methyl-3-oxo-dodecanoyl-ACP + acyl carrier protein + CO2  (cytosol)
   Genes: EC90111_RS25545 and EC90111_RS25525

58. 11-methyl-3-oxo-dodecanoyl-ACPNADP+ oxidoreductase (3OAR11M12), EC 1.1.1.100
   11-methyl-3-oxo-dodecanoyl-ACP + H+ + NADPH ⇌ 11-methyl-3-hydroxy-dodecanoyl-ACP + NADP+  (cytosol)
   Genes: EC90111_RS25535

59. 11-methyl-3-hydroxy-dodecanoyl-ACP hydro-lyase (3HAD11M12), EC 4.2.1.59
   11-methyl-3-hydroxy-dodecanoyl-ACP → 11-methyl-trans-dodec-2-enoyl-ACP + H2O  (cytosol)

60. 11-methyl-trans-dodec-2-enoyl-ACPNAD+ oxidoreductase (A-specific) (EAR11M12x), EC 1.3.1.9
   11-methyl-trans-dodec-2-enoyl-ACP + H+ + NADH → 11-methyl-dodecanoyl-ACP + NAD+  (cytosol)
   Genes: EC90111_RS17445

61. 4-methyl-3-oxo-hexanoyl-ACPmalonyl-[acyl-carrier-protein] C-acyltransferase (decarboxylating) (3OAS4M3O6), EC 2.3.1.41
   2-methylbutanoyl-ACP,2-methylbutyryl-ACP + H+ + Malonyl-[acyl-carrier protein] → 4-methyl-3-oxo-hexanoyl-ACP + acyl carrier protein + CO2  (cytosol)
   Genes: EC90111_RS25525 and EC90111_RS25545

62. 4-methyl-3-oxo-hexanoyl-ACPNADP+ oxidoreductase (3OAR4M6), EC 1.1.1.100
   4-methyl-3-oxo-hexanoyl-ACP + H+ + NADPH ⇌ 4-methyl-3-hydroxy-hexanoyl-ACP + NADP+  (cytosol)
   Genes: EC90111_RS25535

63. 4-methyl-3-hydroxy-hexanoyl-ACP hydro-lyase (3HAD4M6), EC 4.2.1.59
   4-methyl-3-hydroxy-hexanoyl-ACP → 4-methyl-trans-hex-2-enoyl-ACP + H2O  (cytosol)

64. 4-methyl-trans-hex-2-enoyl-ACPNAD+ oxidoreductase (A-specific) (EAR4M6x), EC 1.3.1.9
   4-methyl-trans-hex-2-enoyl-ACP + H+ + NADH → 4-methyl-hexanoyl-ACP + NAD+  (cytosol)
   Genes: EC90111_RS17445

65. 4-methyl-hexanoyl-ACPmalonyl-[acyl-carrier-protein] C-acyltransferase (decarboxylating) (3OAS4M6), EC 2.3.1.41
   4-methyl-hexanoyl-ACP + H+ + Malonyl-[acyl-carrier protein] → 6-methyl-3-oxo-octanoyl-ACP + acyl carrier protein + CO2  (cytosol)
   Genes: EC90111_RS25525 and EC90111_RS25545

66. 6-methyl-3-oxo-octanoyl-ACPNADP+ oxidoreductase (3OAR6M8), EC 1.1.1.100
   6-methyl-3-oxo-octanoyl-ACP + H+ + NADPH ⇌ 6-methyl-3-hydroxy-octanoyl-ACP + NADP+  (cytosol)
   Genes: EC90111_RS25535

67. 6-methyl-3-hydroxy-octanoyl-ACP hydro-lyase (3HAD6M8), EC 4.2.1.59
   6-methyl-3-hydroxy-octanoyl-ACP → 6-methyl-trans-oct-2-enoyl-ACP + H2O  (cytosol)

68. 6-methyl-trans-oct-2-enoyl-ACPNAD+ oxidoreductase (A-specific) (EAR6M8x), EC 1.3.1.9
   6-methyl-trans-oct-2-enoyl-ACP + H+ + NADH → 6-methyl-octanoyl-ACP + NAD+  (cytosol)
   Genes: EC90111_RS17445

69. 6-methyl-octanoyl-ACPmalonyl-[acyl-carrier-protein] C-acyltransferase (decarboxylating) (3OAS6M8), EC 2.3.1.41
   6-methyl-octanoyl-ACP + H+ + Malonyl-[acyl-carrier protein] → 8-methyl-3-oxo-decanoyl-ACP + acyl carrier protein + CO2  (cytosol)
   Genes: EC90111_RS25525 and EC90111_RS25545

70. 8-methyl-3-oxo-decanoyl-ACPNADP+ oxidoreductase (3OAR8M10), EC 1.1.1.100
   8-methyl-3-oxo-decanoyl-ACP + H+ + NADPH ⇌ 8-methyl-3-hydroxy-decanoyl-ACP + NADP+  (cytosol)
   Genes: EC90111_RS25535

71. 8-methyl-3-hydroxy-decanoyl-ACP hydro-lyase (3HAD8M10), EC 4.2.1.59
   8-methyl-3-hydroxy-decanoyl-ACP → 8-methyl-trans-dec-2-enoyl-ACP + H2O  (cytosol)

72. 8-methyl-trans-dec-2-enoyl-ACPNAD+ oxidoreductase (A-specific) (EAR8M10x), EC 1.3.1.9
   8-methyl-trans-dec-2-enoyl-ACP + H+ + NADH → 8-methyl-decanoyl-ACP + NAD+  (cytosol)
   Genes: EC90111_RS17445

73. 8-methyl-decanoyl-ACPmalonyl-[acyl-carrier-protein] C-acyltransferase (decarboxylating) (3OAS8M10), EC 2.3.1.41
   8-methyl-decanoyl-ACP + H+ + Malonyl-[acyl-carrier protein] → 10-methyl-3-oxo-dodecanoyl-ACP + acyl carrier protein + CO2  (cytosol)
   Genes: EC90111_RS25545 and EC90111_RS25525

74. 10-methyl-3-oxo-dodecanoyl-ACPNADP+ oxidoreductase (3OAR10M12), EC 1.1.1.100
   10-methyl-3-oxo-dodecanoyl-ACP + H+ + NADPH ⇌ 10-methyl-3-hydroxy-dodecanoyl-ACP + NADP+  (cytosol)
   Genes: EC90111_RS25535

75. 10-methyl-3-hydroxy-dodecanoyl-ACP hydro-lyase (3HAD10M12), EC 4.2.1.59
   10-methyl-3-hydroxy-dodecanoyl-ACP → 10-methyl-trans-dodec-2-enoyl-ACP + H2O  (cytosol)

76. 10-methyl-trans-dodec-2-enoyl-ACPNAD+ oxidoreductase (A-specific) (EAR10M12x), EC 1.3.1.9
   10-methyl-trans-dodec-2-enoyl-ACP + H+ + NADH → 10-methyl-dodecanoyl-ACP + NAD+  (cytosol)
   Genes: EC90111_RS17445

77. 4-methyl-pentanoyl-ACPmalonyl-[acyl-carrier-protein] C-acyltransferase (decarboxylating) (3OAS4M5), EC 2.3.1.41
   4-methyl-pentanoyl-ACP + H+ + Malonyl-[acyl-carrier protein] → 6-methyl-3-oxo-heptanoyl-ACP + acyl carrier protein + CO2  (cytosol)
   Genes: EC90111_RS25525 and EC90111_RS25545

78. 6-methyl-3-oxo-heptanoyl-ACPNADP+ oxidoreductase (3OAR6M7), EC 1.1.1.100
   6-methyl-3-oxo-heptanoyl-ACP + H+ + NADPH ⇌ 6-methyl-3-hydroxy-heptanoyl-ACP + NADP+  (cytosol)
   Genes: EC90111_RS25535

79. 3-oxoacyl-[acyl-carrier-protein] synthase (n-C6:0) (3OAS60), EC 2.3.1.41
   Butyryl-ACP (n-C4:0ACP) + H+ + Malonyl-[acyl-carrier protein] → 3-Oxohexanoyl-[acyl-carrier protein] + acyl carrier protein + CO2  (cytosol)
   Genes: (EC90111_RS25525 and EC90111_RS25545) or EC90111_RS21290

80. 3-oxoacyl-[acyl-carrier-protein] reductase (n-C6:0) (3OAR60), EC 1.1.1.100
   3-Oxohexanoyl-[acyl-carrier protein] + H+ + NADPH ⇌ (R)-3-Hydroxyhexanoyl-[acyl-carrier protein] + NADP+  (cytosol)
   Genes: EC90111_RS25535

81. 3-hydroxyacyl-[acyl-carrier-protein] dehydratase (n-C6:0) (3HAD60), EC 4.2.1.59
   (R)-3-Hydroxyhexanoyl-[acyl-carrier protein] → H2O + trans-Hex-2-enoyl-[acyl-carrier protein]  (cytosol)

82. enoyl-[acyl-carrier-protein] reductase (NADH) (n-C6:0) (EAR60x), EC 1.3.1.9
   H+ + NADH + trans-Hex-2-enoyl-[acyl-carrier protein] → Hexanoyl-ACP (n-C6:0ACP) + NAD+  (cytosol)
   Genes: EC90111_RS17445

83. 3-oxoacyl-[acyl-carrier-protein] synthase (n-C8:0) (3OAS80), EC 2.3.1.41
   H+ + Hexanoyl-ACP (n-C6:0ACP) + Malonyl-[acyl-carrier protein] → 3-Oxooctanoyl-[acyl-carrier protein] + acyl carrier protein + CO2  (cytosol)
   Genes: (EC90111_RS25545 and EC90111_RS25525) or EC90111_RS21290

84. 3-oxoacyl-[acyl-carrier-protein] reductase (n-C8:0) (3OAR80), EC 1.1.1.100
   3-Oxooctanoyl-[acyl-carrier protein] + H+ + NADPH ⇌ (R)-3-Hydroxyoctanoyl-[acyl-carrier protein] + NADP+  (cytosol)
   Genes: EC90111_RS25535

85. 3-hydroxyacyl-[acyl-carrier-protein] dehydratase (n-C8:0) (3HAD80), EC 4.2.1.59
   (R)-3-Hydroxyoctanoyl-[acyl-carrier protein] → H2O + trans-Oct-2-enoyl-[acyl-carrier protein]  (cytosol)

86. enoyl-[acyl-carrier-protein] reductase (NADH) (n-C8:0) (EAR80x), EC 1.3.1.9
   H+ + NADH + trans-Oct-2-enoyl-[acyl-carrier protein] → NAD+ + Octanoyl-ACP (n-C8:0ACP)  (cytosol)
   Genes: EC90111_RS17445

87. 6-methyl-heptanoyl-ACPmalonyl-[acyl-carrier-protein] C-acyltransferase (decarboxylating) (3OAS6M7), EC 2.3.1.41
   6-methyl-heptanoyl-ACP + H+ + Malonyl-[acyl-carrier protein] → 8-methyl-3-oxo-nonanoyl-ACP + acyl carrier protein + CO2  (cytosol)
   Genes: EC90111_RS25545 and EC90111_RS25525

88. 8-methyl-3-oxo-nonanoyl-ACPNADP+ oxidoreductase (3OAR8M9), EC 1.1.1.100
   8-methyl-3-oxo-nonanoyl-ACP + H+ + NADPH ⇌ 8-methyl-3-hydroxy-nonanoyl-ACP + NADP+  (cytosol)
   Genes: EC90111_RS25535

89. 8-methyl-nonanoyl-ACPmalonyl-[acyl-carrier-protein] C-acyltransferase (decarboxylating) (3OAS8M9), EC 2.3.1.41
   8-methyl-nonanoyl-ACP + H+ + Malonyl-[acyl-carrier protein] → 10-methyl-3-oxo-undecanoyl-ACP + acyl carrier protein + CO2  (cytosol)
   Genes: EC90111_RS25545 and EC90111_RS25525

90. 10-methyl-3-oxo-undecanoyl-ACPNADP+ oxidoreductase (3OAR10M11), EC 1.1.1.100
   10-methyl-3-oxo-undecanoyl-ACP + H+ + NADPH ⇌ 10-methyl-3-hydroxy-undecanoyl-ACP + NADP+  (cytosol)
   Genes: EC90111_RS25535

91. beta-ketoacyl-ACP synthase (KAS14), EC 2.3.1.41
   Acetyl-ACP + H+ + Malonyl-[acyl-carrier protein] → acyl carrier protein + Acetoacetyl-ACP + CO2  (cytosol)
   Genes: (EC90111_RS25525 and EC90111_RS25545) or EC90111_RS21290

92. 3-oxoacyl-[acyl-carrier-protein] reductase (n-C4:0) (3OAR40), EC 1.1.1.100
   Acetoacetyl-ACP + H+ + NADPH ⇌ (3R)-3-Hydroxyacyl-[acyl-carrier protein] + NADP+  (cytosol)
   Genes: EC90111_RS25535

93. 3-hydroxyacyl-[acyl-carrier-protein] dehydratase (n-C4:0) (3HAD40), EC 4.2.1.59
   (3R)-3-Hydroxyacyl-[acyl-carrier protein] → But-2-enoyl-[acyl-carrier protein] + H2O  (cytosol)

94. enoyl-[acyl-carrier-protein] reductase (NADH) (n-C4:0) (EAR40x), EC 1.3.1.9
   But-2-enoyl-[acyl-carrier protein] + H+ + NADH → Butyryl-ACP (n-C4:0ACP) + NAD+  (cytosol)
   Genes: EC90111_RS17445

95. 12-methyl-trans-tridec-2-enoyl-ACPNAD+ oxidoreductase (A-specific) (EAR12M13x), EC 1.3.1.9
   12-methyl-trans-tridec-2-enoyl-ACP + H+ + NADH → 12-methyl-tridecanoyl-ACP + NAD+  (cytosol)
   Genes: EC90111_RS17445

96. 14-methyl-trans-pentadec-2-enoyl-ACPNAD+ oxidoreductase (A-specific) (EAR14M15x), EC 1.3.1.9
   14-methyl-trans-pentadec-2-enoyl-ACP + H+ + NADH → 14-methyl-pentadecanoyl-ACP + NAD+  (cytosol)
   Genes: EC90111_RS17445

97. 4-methyl-trans-pent-2-enoyl-ACPNAD+ oxidoreductase (A-specific) (EAR4M5x), EC 1.3.1.9
   4-methyl-trans-pent-2-enoyl-ACP + H+ + NADH → 4-methyl-pentanoyl-ACP + NAD+  (cytosol)
   Genes: EC90111_RS17445

98. 6-methyl-trans-hept-2-enoyl-ACPNAD+ oxidoreductase (A-specific) (EAR6M7x), EC 1.3.1.9
   6-methyl-trans-hept-2-enoyl-ACP + H+ + NADH → 6-methyl-heptanoyl-ACP + NAD+  (cytosol)
   Genes: EC90111_RS17445

99. 8-methyl-trans-non-2-enoyl-ACPNAD+ oxidoreductase (A-specific) (EAR8M9x), EC 1.3.1.9
   8-methyl-trans-non-2-enoyl-ACP + H+ + NADH → 8-methyl-nonanoyl-ACP + NAD+  (cytosol)
   Genes: EC90111_RS17445

100. 3-hydroxyacyl-CoA dehydratase (3-hydroxyisobutyryl-CoA) (ECOAH12), EC 4.2.1.17
   2-Methylprop-2-enoyl-CoA + H2O → (S)-3-Hydroxyisobutyryl-CoA  (cytosol)
   Genes: EC90111_RS12965 or EC90111_RS21375

101. 2-Methylprop-2-enoyl-CoA (2-Methylbut-2-enoyl-CoA) (ECOAH9), EC 4.2.1.17
   2-methylcrotonoyl-CoA(4-) + H2O ⇌ (2S,3S)-3-hydroxy-2-methylbutanoyl-CoA(4-)  (cytosol)
   Genes: EC90111_RS12965 or EC90111_RS21375

102. 3-hydroxyacyl-CoA dehydrogenase (2-Methylacetoacetyl-CoA) (HACD9), EC 1.1.1.35
   (2S,3S)-3-hydroxy-2-methylbutanoyl-CoA(4-) + NAD+ ⇌ 2-methylacetoacetyl-CoA(4-) + H+ + NADH  (cytosol)
   Genes: ((EC90111_RS12965 or EC90111_RS21375) and unknown gene) or (EC90111_RS21375 or EC90111_RS12965)

103. Fatty-Acid- Coenzyme A Ligase (Tetradecanoate) (FACOAL140i), EC 6.2.1.3
   ATP + CoA + tetradecanoate (n-C14:0) → AMP + Diphosphate + Tetradecanoyl-CoA (n-C14:0CoA)  (cytosol)
   Genes: WP_001295492.1 or EC90111_RS0229715

104. C160 Fatty Acid Activation (FACOAL160i), EC 6.2.1.3
   ATP + CoA + Hexadecanoate (n-C16:0) → AMP + Palmitoyl-CoA (n-C16:0CoA) + Diphosphate  (cytosol)
   Genes: WP_001295492.1 or EC90111_RS0229715

105. Fatty-Acid- Coenzyme A Ligase (Hexadecenoate) (FACOAL161)
   ATP + CoA + Hexadecenoate (n-C16:1) ⇌ AMP + Hexadecenoyl-CoA (n-C16:1CoA) + Diphosphate  (cytosol)
   Genes: EC90111_RS0229715 or WP_001295492.1

106. C180 Fatty Acid Activation (FACOAL180i), EC 6.2.1.3
   ATP + CoA + octadecanoate (n-C18:0) → AMP + Diphosphate + Stearoyl-CoA (n-C18:0CoA)  (cytosol)
   Genes: EC90111_RS0229715 or WP_001295492.1

107. C181 Fatty Acid Activation (FACOAL181i), EC 6.2.1.3
   ATP + CoA + octadecenoate (n-C18:1) → AMP + Octadecenoyl-CoA (n-C18:1CoA) + Diphosphate  (cytosol)
   Genes: EC90111_RS0229715 or WP_001295492.1

108. fatty-acid--CoA ligase (ANTEISO15) (FACOALAI15), EC 6.2.1.3
   ATP + CoA + Fatty acid (Anteiso-C15:0) ⇌ fa4coa,Anteiso-C15:0 CoA Anteisopentadecanoyl-CoA + AMP + Diphosphate  (cytosol)
   Genes: WP_001295492.1 or EC90111_RS0229715

109. fatty-acid--CoA ligase (ANTEISO17) (FACOALAI17), EC 6.2.1.3
   ATP + CoA + Fatty acid (Anteiso-C17:0) ⇌ fa12coa,Anteiso-C17:0 CoA Anteisoheptadecanoyl-CoA + AMP + Diphosphate  (cytosol)
   Genes: WP_001295492.1 or EC90111_RS0229715

110. fatty-acid--CoA ligase (ISO14) (FACOALI14), EC 6.2.1.3
   ATP + CoA + Fatty acid (Iso-C14:0) ⇌ AMP + fa1coa,Iso-C14:0 CoA Isotetradecanoyl-CoA + Diphosphate  (cytosol)
   Genes: WP_001295492.1 or EC90111_RS0229715

111. fatty-acid--CoA ligase (ISO15) (FACOALI15), EC 6.2.1.3
   ATP + CoA + Fatty acid (Iso-C15:0) ⇌ AMP + fa3coa,Iso-C15:0 CoA Isopentadecanoyl-CoA + Diphosphate  (cytosol)
   Genes: WP_001295492.1 or EC90111_RS0229715

112. fatty-acid--CoA ligase (ISO16) (FACOALI16), EC 6.2.1.3
   ATP + CoA + Fatty acid (iso-C16:0) ⇌ AMP + fa6coa,Iso-C16:0 CoA Isohexadecanoyl-CoA + Diphosphate  (cytosol)
   Genes: WP_001295492.1 or EC90111_RS0229715

113. fatty-acid--CoA ligase (ISO17) (FACOALI17), EC 6.2.1.3
   ATP + CoA + Fatty acid (Iso-C17:0) ⇌ AMP + fa11coa, Iso-C17:0 CoA Isoheptadecanoyl-CoA + Diphosphate  (cytosol)
   Genes: EC90111_RS0229715 or WP_001295492.1

114. 3-hydroxyacyl-CoA dehydrogenase (acetoacetyl-CoA) (HACD1), EC 1.1.1.35
   Acetoacetyl-CoA + H+ + NADH ⇌ (S)-3-hydroxybutanoyl-CoA(4-) + NAD+  (cytosol)
   Genes: (unknown gene and (EC90111_RS12965 or EC90111_RS21375)) or (EC90111_RS21375 or EC90111_RS12965)

115. 3-hydroxyacyl-CoA dehydratase (3-hydroxybutanoyl-CoA) (ECOAH1), EC 4.2.1.17
   (S)-3-hydroxybutanoyl-CoA(4-) ⇌ crotonoyl-CoA(4-) + H2O  (cytosol)
   Genes: EC90111_RS12965 or EC90111_RS21375

116. 3-hydroxyacyl-CoA dehydrogenase (3-oxohexanoyl-CoA) (HACD2), EC 1.1.1.35
   3-Oxohexanoyl-CoA + H+ + NADH ⇌ (S)-3-Hydroxyhexanoyl-CoA + NAD+  (cytosol)
   Genes: ((EC90111_RS21375 or EC90111_RS12965) and unknown gene) or (EC90111_RS21375 or EC90111_RS12965)

117. 3-hydroxyacyl-CoA dehydrogenase (3-oxooctanoyl-CoA) (HACD3), EC 1.1.1.35
   3-Oxooctanoyl-CoA + H+ + NADH ⇌ (S)-3-Hydroxyoctanoyl-CoA + NAD+  (cytosol)
   Genes: (unknown gene and (EC90111_RS12965 or EC90111_RS21375)) or (EC90111_RS21375 or EC90111_RS12965)

118. 3-hydroxyacyl-CoA dehydratase (3-hydroxyoctanoyl-CoA) (ECOAH3), EC 4.2.1.17
   (S)-3-Hydroxyoctanoyl-CoA ⇌ H2O + trans-Oct-2-enoyl-CoA  (cytosol)
   Genes: EC90111_RS21375 or EC90111_RS12965

119. 3-hydroxyacyl-CoA dehydrogenase (3-oxodecanoyl-CoA) (HACD4), EC 1.1.1.35
   3-Oxodecanoyl-CoA + H+ + NADH ⇌ (S)-3-Hydroxydecanoyl-CoA + NAD+  (cytosol)
   Genes: (unknown gene and (EC90111_RS21375 or EC90111_RS12965)) or (EC90111_RS21375 or EC90111_RS12965)

120. 3-hydroxyacyl-CoA dehydratase (3-hydroxydecanoyl-CoA) (ECOAH4), EC 4.2.1.17
   (S)-3-Hydroxydecanoyl-CoA ⇌ trans-Dec-2-enoyl-CoA + H2O  (cytosol)
   Genes: EC90111_RS12965 or EC90111_RS21375

121. 3-hydroxyacyl-CoA dehydrogenase (3-oxododecanoyl-CoA) (HACD5), EC 1.1.1.35
   3-Oxododecanoyl-CoA + H+ + NADH ⇌ (S)-3-Hydroxydodecanoyl-CoA + NAD+  (cytosol)
   Genes: (unknown gene and (EC90111_RS21375 or EC90111_RS12965)) or (EC90111_RS21375 or EC90111_RS12965)

122. 3-hydroxyacyl-CoA dehydratase (3-hydroxydodecanoyl-CoA) (ECOAH5), EC 4.2.1.17
   (S)-3-Hydroxydodecanoyl-CoA ⇌ trans-Dodec-2-enoyl-CoA + H2O  (cytosol)
   Genes: EC90111_RS21375 or EC90111_RS12965

123. 3-hydroxyacyl-CoA dehydrogenase (3-oxotetradecanoyl-CoA) (HACD6), EC 1.1.1.35
   3-Oxotetradecanoyl-CoA + H+ + NADH ⇌ (S)-3-Hydroxytetradecanoyl-CoA + NAD+  (cytosol)
   Genes: (unknown gene and (EC90111_RS21375 or EC90111_RS12965)) or (EC90111_RS21375 or EC90111_RS12965)

124. 3-hydroxyacyl-CoA dehydratase (3-hydroxytetradecanoyl-CoA) (ECOAH6), EC 4.2.1.17
   (S)-3-Hydroxytetradecanoyl-CoA ⇌ H2O + trans-Tetradec-2-enoyl-CoA  (cytosol)
   Genes: EC90111_RS21375 or EC90111_RS12965

125. 3-hydroxyacyl-CoA dehydrogenase (3-oxohexadecanoyl-CoA) (HACD7), EC 1.1.1.35
   3-oxopalmitoyl-CoA(4-) + H+ + NADH ⇌ (S)-3-Hydroxyhexadecanoyl-CoA + NAD+  (cytosol)
   Genes: (unknown gene and (EC90111_RS12965 or EC90111_RS21375)) or (EC90111_RS21375 or EC90111_RS12965)

126. 3-hydroxyacyl-CoA dehydratase (3-hydroxyhexadecanoyl-CoA) (ECOAH7), EC 4.2.1.17
   (S)-3-Hydroxyhexadecanoyl-CoA ⇌ H2O + trans-Hexadec-2-enoyl-CoA  (cytosol)
   Genes: EC90111_RS21375 or EC90111_RS12965

127. 3-hydroxyadipyl-CoA dehydrogenase (NADH) (HADPCOADH3), EC 1.1.1.35
   (3S)-3-Hydroxyadipyl-CoA + NAD+ → H+ + NADH + 3-Oxoadipyl-CoA  (cytosol)
   Genes: ((EC90111_RS12965 or EC90111_RS21375) and unknown gene) or (EC90111_RS12965 or EC90111_RS21375)

128. Palmitoyl Coenzyme A Hydrolase (RE0578C)
   docosanoylcoa + H2O ⇌ CoA + Behenic acid + H+  (cytosol)
   Genes: EC90111_RS02270 or EC90111_RS20535 or WP_000425460.1

129. Palmitoyl Coenzyme A Hydrolase (RE0579C), EC 3.1.2.2
   H2O + tetracosanoyl-CoA (n-C24:0CoA) ⇌ CoA + H+ + lignocerate  (cytosol)
   Genes: EC90111_RS02270 or WP_000425460.1 or EC90111_RS20535

130. RE3237 (RE3237C)
   H2O + nervonyl coenzyme A ⇌ CoA + H+ + nervonate  (cytosol)
   Genes: EC90111_RS02270 or WP_000425460.1 or EC90111_RS20535

131. RE3238 (RE3238C)
   11-cis-eicosenoyl-CoA + H2O ⇌ Eicosenoic acid + CoA + H+  (cytosol)
   Genes: WP_000425460.1 or EC90111_RS20535 or EC90111_RS02270

132. RE3239 (RE3239C)
   cis-13-docosenoyl-CoA + H2O ⇌ CoA + docosenoic acid (C22:1) + H+  (cytosol)
   Genes: EC90111_RS20535 or WP_000425460.1 or EC90111_RS02270